AGORA2 Erysipelothrix rhusiopathiae str Fujisawa: Aminosugar metabolism
Organism: Erysipelothrix rhusiopathiae str Fujisawa
13 reactions and 15 genes.

1. N-Acetylneuraminate lyase, EC 4.1.3.3
   N-acetylneuraminate -> N-acetyl-D-mannosamine + Pyruvate  (cytosol)
   Genes: ERH_RS06450

2. N-Acetyl-D-Mannosamine Kinase, EC 2.7.1.60
   N-acetyl-D-mannosamine + ATP -> N-acetyl-D-mannosamine 6-phosphate(2-) + ADP + H+  (cytosol)
   Genes: ERH_RS06445 or ERH_RS01265

3. N-acetylmannosamine 6-phosphate epimerase, EC 5.1.3.9
   N-acetyl-D-mannosamine 6-phosphate(2-) <-> N-acetyl-D-glucosamine 6-phosphate(2-)  (cytosol)
   Genes: ERH_RS06420 or ERH_RS01340

4. N-Acetylglucosamine-6-Phosphate Deacetylase, EC 3.5.1.25
   N-acetyl-D-glucosamine 6-phosphate(2-) + H2O -> Acetate + D-Glucosamine 6-phosphate  (cytosol)
   Genes: ERH_RS06235

5. Glucosamine-6-Phosphate Deaminase, EC 3.5.99.6
   D-Glucosamine 6-phosphate + H2O -> D-Fructose 6-phosphate + Ammonium  (cytosol)
   Genes: ERH_RS06240

6. Glutamine-Fructose-6-Phosphate Transaminase, EC 2.6.1.16
   D-Fructose 6-phosphate + L-glutamine -> D-Glucosamine 6-phosphate + L-glutamate  (cytosol)
   Genes: ERH_RS02390

7. UDP-N-acetyl-D-glucosamine 2-epimerase (Hydrolysis), EC 3.2.1.183, 5.1.3.14, 5.1.3.7
   H2O + UDP-N-acetyl-alpha-D-glucosamine(2-) <-> N-acetyl-D-mannosamine + H+ + UDP  (cytosol)
   Genes: ERH_RS04355

8. Hexosaminidase, EC 3.2.1.52
   N,N-diacetylchitobiose + H2O <-> 2 N-acetyl-D-glucosamine  (cytosol)
   Genes: ERH_RS01200 or ERH_RS01195 or ERH_RS03745

9. UDP-N-Acetylglucosamine Diphosphorylase, EC 2.7.7.23
   N-Acetyl-D-glucosamine 1-phosphate + H+ + UTP -> Diphosphate + UDP-N-acetyl-alpha-D-glucosamine(2-)  (cytosol)
   Genes: ERH_RS08500 and ERH_RS08500

10. UDP-N-acetylglucosamine 2-epimerase, EC 5.1.3.14
   UDP-N-acetyl-alpha-D-glucosamine(2-) <-> UDP-N-acetyl-D-mannosamine  (cytosol)
   Genes: ERH_RS04355

11. beta-1,4-N-acetylmannosaminyltransferase, EC 2.4.1.187
   UDP-N-acetyl-D-mannosamine + Undecaprenyl diphospho N-acetyl-glucosamine <-> N-Acetyl-beta-D-mannosaminyl-1,4-N-acetyl-D- glucosaminyldiphosphoundecaprenol + H+ + UDP  (cytosol)

12. UDP-N-Acetylglucosamine 4-Epimerase, EC 5.1.3.7
   UDP-N-acetyl-alpha-D-glucosamine(2-) <-> UDP-N-acetyl-D-galactosamine(2-)  (cytosol)
   Genes: ERH_RS07000

13. UDP-N-acetylglucosamine 1-carboxyvinyltransferase (EC 2.5.1.7)
   Phosphoenolpyruvate + UDP-N-acetyl-alpha-D-glucosamine(2-) <-> phosphate + UDP-N-acetyl-3-O-(1-carboxyvinyl)-D-glucosamine  (cytosol)
   Genes: ERH_RS08340

Genes: ERH_RS06450, ERH_RS06235, ERH_RS01200, ERH_RS01195, ERH_RS03745, ERH_RS06420, ERH_RS01340, ERH_RS06445, ERH_RS01265, ERH_RS06240, ERH_RS02390, ERH_RS04355, ERH_RS07000, ERH_RS08340, ERH_RS08500